AGORA2 Clostridium paraputrificum AGR2156: Phenylalanine metabolism
Organism: Clostridium paraputrificum AGR2156
11 reactions and 12 genes.

- L-Arogenate + proton → Carbon dioxide + Water + L-phenylalanine in the cytosol. L-Arogenate hydro-lyase (EC 4.2.1.51), encoded by g.208693.CDS.3411.
- 2-Oxoglutarate + L-phenylalanine ⇌ L-glutamate + keto-phenylpyruvate in the cytosol. Phenylalanine Transaminase (EC 2.6.1.1, 2.6.1.42, 2.6.1.5, 2.6.1.57, 2.6.1.58, 2.6.1.9), encoded by g.208693.CDS.200 or (unknown gene and g.208693.CDS.95).
- D-Erythrose 4-phosphate + Water + Phosphoenolpyruvate → 2-Dehydro-3-deoxy-D-arabino-heptonate 7-phosphate + hydrogenphosphate in the cytosol. 3-deoxy-D-arabino-heptulosonate 7-phosphate synthetase (EC 4.1.2.15), encoded by unknown genes and (g.208693.CDS.567 or g.208693.CDS.15).
- 2-Dehydro-3-deoxy-D-arabino-heptonate 7-phosphate → 3-Dehydroquinate + hydrogenphosphate in the cytosol. 3-dehydroquinate synthase (EC 4.2.3.4), encoded by g.208693.CDS.151.
- 3-Dehydroquinate → 3-Dehydroshikimate + Water in the cytosol. 3-dehydroquinate dehydratase, irreversible (EC 4.2.1.10), encoded by g.208693.CDS.967.
- 3-Dehydroshikimate + proton + Nicotinamide adenine dinucleotide phosphate - reduced ⇌ Nicotinamide adenine dinucleotide phosphate + Shikimate in the cytosol. shikimate dehydrogenase (EC 1.1.1.25), encoded by g.208693.CDS.718.
- ATP + Shikimate → ADP + proton + Shikimate 5-phosphate in the cytosol. shikimate kinase (EC 2.7.1.71), encoded by g.208693.CDS.746.
- Phosphoenolpyruvate + Shikimate 5-phosphate ⇌ 5-O-(1-Carboxyvinyl)-3-phosphoshikimate + hydrogenphosphate in the cytosol. 3-phosphoshikimate 1-carboxyvinyltransferase (EC 2.5.1.19), encoded by g.208693.CDS.208.
- 5-O-(1-Carboxyvinyl)-3-phosphoshikimate → chorismate + hydrogenphosphate in the cytosol. chorismate synthase (EC 4.2.3.5), encoded by g.208693.CDS.450.
- L-Arogenate + Oxaloacetate ⇌ L-aspartate + Prephenate in the cytosol. L-arogenate:2-oxoglutarate aminotransferase (EC 2.6.1.57), encoded by g.208693.CDS.200.
- proton + Prephenate → Carbon dioxide + Water + keto-phenylpyruvate in the cytosol. prephenate dehydratase (EC 4.2.1.51), encoded by g.208693.CDS.609 or g.208693.CDS.3411.